Pyrimidine catabolism in an organism or community that the file does not name
Subsystem of P1_A12 (Mvgnu/glyclact), a genome-scale metabolic model of an organism or community that the file does not name. It holds 5 reactions and 2 genes.
The model file names no subsystems; reactions are grouped by the subsystem or pathway that their identifiers have in BiGG, VMH, KEGG or MetaCyc, so a group may be only a fragment of its pathway.

- 5,6-dihydrouracil + H2O => N-Carbamoyl-beta-alanine + H+ in the cytosol. Dihydropyrimidinase (5,6-dihydrouracil) (EC 3.5.2.2), no gene assigned.
- 5,6-Dihydrothymine + H2O => 3-Ureidoisobutyrate + H+ in the cytosol. Dihydropyrimidinase (dihydrothymine) (EC 3.5.2.2), no gene assigned.
- 3-Ureidoisobutyrate + H2O + 2 H+ => D-3-Amino-isobutanoate + CO2 + Ammonium in the cytosol. Beta-ureidopropionase (D-3-amino-isobutanoate forming), encoded by NNCKHBMJ_01332.
- 5,6-dihydrouracil + NADP+ <=> H+ + NADPH + Uracil in the cytosol. Dihydrouracil dehydrogenase (NADP) (EC 1.3.1.2), encoded by NNCKHBMJ_04318.
- 5,6-Dihydrothymine + NADP+ <=> H+ + NADPH + Thymine in the cytosol. Dihydrothymin dehydrogenase (NADP) (EC 1.3.1.2), encoded by NNCKHBMJ_04318.

Genes: NNCKHBMJ_01332, NNCKHBMJ_04318